One subsystem of MegaModel for ASV00239;seqs=120783;samples=1230 from 2 members (ModelSEED/MicrobiomeNotebooks), a genome-scale metabolic model of an organism or community that the file does not name: 3 reactions and 5 genes.
The model file names no subsystems; reactions are grouped by the subsystem or pathway that their identifiers have in BiGG, VMH, KEGG or MetaCyc, so a group may be only a fragment of its pathway.

reaction | equation | compartment | EC | gene rule | PMID
1,4-beta-D-Glucan glucohydrolase | cellobiose + H2O → 2 D-glucose | cytosol | 3.2.1.21 | A4V00_RS17365 or A4V00_RS14710 or A4V00_RS02650 or A4V00_RS06685 or A4V00_RS02655 | -
beta-glucosidase (methyl-alpha-D-glucoside) | alpha-Methyl-D-glucoside + H2O ⇌ methanol + D-glucose | cytosol | 3.2.1.21 | A4V00_RS17365 or A4V00_RS14710 or A4V00_RS02650 or A4V00_RS06685 or A4V00_RS02655 | -
beta-glucosidase | beta-Methylglucoside + H2O ⇌ D-glucose + methanol | cytosol | 3.2.1.21 | A4V00_RS17365 or A4V00_RS02650 or A4V00_RS14710 or A4V00_RS02655 or A4V00_RS06685 | -

Subsystem: Starch and sucrose metabolism